One subsystem of Genome-scale model of Yarrowia lipolytica W29 (yhong075-sketch/iyali26_gem), a genome-scale metabolic model of Yarrowia lipolytica: 29 reactions and 17 genes.

reaction | equation | compartment | EC | gene rule | PMID
glutathione transport | glutathione [cytoplasm] -> glutathione [vacuole] | several | 7.4.2.10 | COBRAProtein774 [YALI1E30173g] or YALI1_D31719g [YALI1D31719g] or YALI1_A20558g [YALI1A20558g] or YALI1_A17289g [YALI1A17289g] or YALI1_C25190g [YALI1C25190g] or COBRAProtein773 [YALI1E10951g] or YALI1_F39426g [YALI1F39426g] or COBRAProtein601 [YALI1E30014g] or YALI1_F15961g [YALI1F15961g] | - Closed in the default model.
glycogen vacuolar 'transport' via autophagy | glycogen [cytoplasm] -> glycogen [vacuole] | several | - | - | - Closed in the default model.
glucose transport, vacuolar | D-glucose [cytoplasm] -> D-glucose [vacuole] | several | - | - | - Closed in the default model.
phosphate transport | phosphate [cytoplasm] -> phosphate [vacuole] | several | - | - | - Closed in the default model.
trehalose vacuolar transport | trehalose [cytoplasm] -> trehalose [vacuole] | several | - | - | - Closed in the default model.
water diffusion | H2O [cytoplasm] -> H2O [vacuole] | several | - | - | - Closed in the default model.
Ala-Gly transport via proton antiport | Ala-Gly [cytoplasm] <-> Ala-Gly [vacuole] | several | - | - | -
L-alanine transport (vacuole) | L-alanine [cytoplasm] <-> L-alanine [vacuole] | several | - | - | -
L-asparagine transport | L-asparagine [cytoplasm] + H+_p+1 [vacuole] -> H+_p+1 [cytoplasm] + L-asparagine [vacuole] | several | - | YALI1_F37658g [YALI1F37658g] | - Closed in the default model.
L-aspartate transport | H+_p+1 [vacuole] + L-asparagine [vacuole] -> H+_p+1 [cytoplasm] + L-asparagine [cytoplasm] | several | - | COBRAProtein791 [YALI1E13514g] | - Closed in the default model.
spermidine transport | spermidine [cytoplasm] + H+_p+1 [vacuole] + 2 H+_p+1 [cytoplasm] -> spermidine [vacuole] | several | - | YALI1_A15624g [YALI1A15624g] or YALI1_F10342g [YALI1F10342g] | - Closed in the default model.
H+ diffusion | H+_p+1 [cytoplasm] -> H+_p+1 [vacuole] | several | - | - | - Closed in the default model.
L-aspartate transport | H+_p+1 [vacuole] + L-aspartate [vacuole] -> H+_p+1 [cytoplasm] + L-aspartate [cytoplasm] | several | - | YALI1_D14670g [YALI1D14670g] | - Closed in the default model.
Gly-Asp transport via proton antiport | H+_p+1 [cytoplasm] + Gly-Asp [cytoplasm] <-> H+_p+1 [vacuole] + Gly-Asp [vacuole] | several | - | - | -
L-glutamate transport | H+_p+1 [vacuole] + L-glutamate [vacuole] -> H+_p+1 [cytoplasm] + L-glutamate [cytoplasm] | several | - | YALI1_D14670g [YALI1D14670g] | - Closed in the default model.
Gly-glu transport via proton antiport | H+_p+1 [cytoplasm] + Gly_Glu [cytoplasm] <-> H+_p+1 [vacuole] + Gly_Glu [vacuole] | several | - | - | -
L-glutamine transport | L-glutamine [cytoplasm] + H+_p+1 [vacuole] -> H+_p+1 [cytoplasm] + L-glutamine [vacuole] | several | - | YALI1_F37658g [YALI1F37658g] | - Closed in the default model.
L-glutamine transport | H+_p+1 [vacuole] + L-glutamine [vacuole] -> H+_p+1 [cytoplasm] + L-glutamine [cytoplasm] | several | - | COBRAProtein791 [YALI1E13514g] | - Closed in the default model.
Glycine transport (vacuole) | H+_p+1 [cytoplasm] + L-glycine [cytoplasm] <-> H+_p+1 [vacuole] + L-glycine [vacuole] | several | - | - | -
L-isoleucine transport | L-isoleucine [cytoplasm] + H+_p+1 [vacuole] -> H+_p+1 [cytoplasm] + L-isoleucine [vacuole] | several | - | YALI1_F37658g [YALI1F37658g] | -
L-isoleucine transport | H+_p+1 [vacuole] + L-isoleucine [vacuole] -> H+_p+1 [cytoplasm] + L-isoleucine [cytoplasm] | several | - | COBRAProtein795 [YALI1C04798g] or COBRAProtein791 [YALI1E13514g] | - Closed in the default model.
proline transport (vacuole) | H+_p+1 [cytoplasm] + L-proline [cytoplasm] <-> H+_p+1 [vacuole] + L-proline [vacuole] | several | - | - | -
L-leucine transport, vacuoluar | L-leucine [cytoplasm] + H+_p+1 [vacuole] -> H+_p+1 [cytoplasm] + L-leucine [vacuole] | several | - | YALI1_F37658g [YALI1F37658g] | - Closed in the default model.
L-leucine transport, vacuoluar | H+_p+1 [vacuole] + L-leucine [vacuole] -> H+_p+1 [cytoplasm] + L-leucine [cytoplasm] | several | - | COBRAProtein791 [YALI1E13514g] or COBRAProtein795 [YALI1C04798g] | - Closed in the default model.
L-tyrosine transport | L-tyrosine [cytoplasm] + H+_p+1 [vacuole] -> H+_p+1 [cytoplasm] + L-tyrosine [vacuole] | several | - | YALI1_E21478g [YALI1E21478g] or YALI1_F37658g [YALI1F37658g] | - Closed in the default model.
L-tyrosine transport | H+_p+1 [vacuole] + L-tyrosine [vacuole] -> H+_p+1 [cytoplasm] + L-tyrosine [cytoplasm] | several | - | COBRAProtein791 [YALI1E13514g] or COBRAProtein795 [YALI1C04798g] | - Closed in the default model.
putrescine transport | putrescine [cytoplasm] + H+_p+1 [vacuole] -> H+_p+1 [cytoplasm] + putrescine [vacuole] | several | - | YALI1_A15624g [YALI1A15624g] or YALI1_F10342g [YALI1F10342g] | - Closed in the default model.
spermine transport | spermine [cytoplasm] + H+_p+1 [vacuole] -> H+_p+1 [cytoplasm] + spermine [vacuole] | several | - | YALI1_B27564g [YALI1B27564g] or YALI1_A15624g [YALI1A15624g] or YALI1_F10342g [YALI1F10342g] | - Closed in the default model.
cytosol nonspecific dipeptidase | H2O + Gly_Glu -> L-glutamate + L-glycine | vacuole | - | - | -

Genes: COBRAProtein774, YALI1_D31719g, YALI1_A20558g, YALI1_A17289g, YALI1_C25190g, COBRAProtein773, YALI1_F39426g, COBRAProtein601, YALI1_F15961g, YALI1_F37658g, COBRAProtein791, YALI1_D14670g, COBRAProtein795, YALI1_E21478g, YALI1_A15624g, YALI1_F10342g, YALI1_B27564g

Subsystem: Transport, vacuole